A KEGG organism pathway
Organism: Flavobacterium pallidum (Prokaryotes > Bacteria > Bacteroidota > Flavobacterium)
The steps and any description are KEGG's general ones. This genome's genes are matched to them by orthology.

Reaction sequence 1
Step 1: L-Glutamate => L-Glutamyl-tRNA(Glu). tRNA(Glu) + L-Glutamate + ATP <=> L-Glutamyl-tRNA(Glu) + Diphosphate + AMP (R05578, EC 6.1.1.17). Catalysed by glutamyl-tRNA synthetase: HYN49_03885.
Step 2: L-Glutamyl-tRNA(Glu) => (S)-4-Amino-5-oxopentanoate. L-Glutamyl-tRNA(Glu) + NADPH + H+ <=> (S)-4-Amino-5-oxopentanoate + tRNA(Glu) + NADP+ (R04109, EC 1.2.1.70). Catalysed by glutamyl-tRNA reductase: hemA (HYN49_03315).
Step 3: (S)-4-Amino-5-oxopentanoate => 5-Aminolevulinate. 5-Aminolevulinate <=> (S)-4-Amino-5-oxopentanoate (R02272, EC 5.4.3.8). Catalysed by glutamate-1-semialdehyde 2,1-aminomutase: hemL (HYN49_00760).
Step 4: 5-Aminolevulinate => Porphobilinogen. 2 5-Aminolevulinate <=> Porphobilinogen + 2 H2O (R00036, EC 4.2.1.24). Catalysed by porphobilinogen synthase: HYN49_03350.
Step 5: Porphobilinogen => Hydroxymethylbilane. 4 Porphobilinogen + H2O <=> Hydroxymethylbilane + 4 Ammonia (R00084, EC 2.5.1.61). Catalysed by hydroxymethylbilane synthase: HYN49_03320.
Step 6: Hydroxymethylbilane => Uroporphyrinogen III. Hydroxymethylbilane <=> Uroporphyrinogen III + H2O (R03165, EC 4.2.1.75). Catalysed by uroporphyrinogen-III synthase: HYN49_02310, HYN49_03325.
Step 7: Uroporphyrinogen III => Coproporphyrinogen III. Uroporphyrinogen III <=> Coproporphyrinogen III + 4 CO2 (R03197, EC 4.1.1.37). Catalysed by uroporphyrinogen decarboxylase: hemE (HYN49_03330).
Step 8: Coproporphyrinogen III => Protoporphyrinogen IX. Coproporphyrinogen III + Oxygen <=> Protoporphyrinogen IX + 2 CO2 + 2 H2O (R03220, EC 1.3.3.3). Catalysed by coproporphyrinogen III oxidase: HYN49_03345.
Step 9: Protoporphyrinogen IX => Protoporphyrin. Protoporphyrinogen IX + 3 Acceptor <=> Protoporphyrin + 3 Reduced acceptor (R12605, EC 1.3.99.-). Catalysed by protoporphyrinogen IX oxidase: HYN49_03295.
Step 10: Protoporphyrin => Heme. Protoporphyrin + Fe2+ <=> Heme + 2 H+ (R00310, EC 4.98.1.1). Catalysed by protoporphyrin/coproporphyrin ferrochelatase: HYN49_03305.

Reaction sequence 2
Step 1: UMP <=> UDP. ATP + UMP <=> ADP + UDP (R00158, EC 2.7.4.22). Catalysed by uridylate kinase: HYN49_02235.
Step 2: UDP <=> UTP. ATP + UDP <=> ADP + UTP (R00156, EC 2.7.4.6). Catalysed by nucleoside-diphosphate kinase: HYN49_08450.
Step 3: UTP => CTP. ATP + UTP + Ammonia <=> ADP + Orthophosphate + CTP (R00571, EC 6.3.4.2). Catalysed by CTP synthase: HYN49_09510. Alternatively: ATP + UTP + L-Glutamine + H2O <=> ADP + Orthophosphate + CTP + L-Glutamate (R00573, EC 6.3.4.2). Catalysed by CTP synthase: HYN49_09510.
Step 4: CTP <=> CDP. ATP + CDP <=> ADP + CTP (R00570, EC 2.7.4.6). Catalysed by nucleoside-diphosphate kinase: HYN49_08450.

Reaction sequence 3
Step 1: Pantothenate => D-4'-Phosphopantothenate. ATP + Pantothenate <=> ADP + D-4'-Phosphopantothenate (R03018, EC 2.7.1.33). Catalysed by type III pantothenate kinase: HYN49_05815.
Step 2: D-4'-Phosphopantothenate => (R)-4'-Phosphopantothenoyl-L-cysteine. CTP + D-4'-Phosphopantothenate + L-Cysteine <=> CMP + Diphosphate + (R)-4'-Phosphopantothenoyl-L-cysteine (R04231, EC 6.3.2.5). Catalysed by phosphopantothenoylcysteine decarboxylase / phosphopantothenate---cysteine ligase: coaBC (HYN49_14220).
Step 3: (R)-4'-Phosphopantothenoyl-L-cysteine => Pantetheine 4'-phosphate. (R)-4'-Phosphopantothenoyl-L-cysteine <=> Pantetheine 4'-phosphate + CO2 (R03269, EC 4.1.1.36). Catalysed by phosphopantothenoylcysteine decarboxylase / phosphopantothenate---cysteine ligase: coaBC.
Step 4: Pantetheine 4'-phosphate => Dephospho-CoA. ATP + Pantetheine 4'-phosphate <=> Diphosphate + Dephospho-CoA (R03035, EC 2.7.7.3). Catalysed by pantetheine-phosphate adenylyltransferase: HYN49_12805.
Step 5: Dephospho-CoA => CoA. ATP + Dephospho-CoA <=> ADP + CoA (R00130, EC 2.7.1.24). Catalysed by dephospho-CoA kinase: HYN49_08665.

Reaction sequence 4
Step 1: Pimeloyl-[acyl-carrier protein] => 8-Amino-7-oxononanoate. Pimeloyl-[acyl-carrier protein] + L-Alanine <=> 8-Amino-7-oxononanoate + Acyl-carrier protein + CO2 (R10124, EC 2.3.1.47). Catalysed by 8-amino-7-oxononanoate synthase: HYN49_02430.
Step 2: New starting compound: Pimeloyl-CoA => 8-Amino-7-oxononanoate. Pimeloyl-CoA + L-Alanine <=> 8-Amino-7-oxononanoate + CoA + CO2 (R03210, EC 2.3.1.47). Catalysed by 8-amino-7-oxononanoate synthase: HYN49_02430.
Step 3: 8-Amino-7-oxononanoate => 7,8-Diaminononanoate. S-Adenosyl-L-methionine + 8-Amino-7-oxononanoate <=> S-Adenosyl-4-methylthio-2-oxobutanoate + 7,8-Diaminononanoate (R03231, EC 2.6.1.62). Catalysed by adenosylmethionine---8-amino-7-oxononanoate aminotransferase: bioA (HYN49_02440).
Step 4: 7,8-Diaminononanoate => Dethiobiotin. ATP + 7,8-Diaminononanoate + CO2 <=> ADP + Orthophosphate + Dethiobiotin (R03182, EC 6.3.3.3). Catalysed by dethiobiotin synthetase: bioD (HYN49_02435).
Step 5: Dethiobiotin => Biotin. Dethiobiotin + Sulfur donor + 2 S-Adenosyl-L-methionine + 2 e- + 2 H+ <=> Biotin + 2 L-Methionine + 2 5'-Deoxyadenosine (R01078, EC 2.8.1.6). Catalysed by biotin synthase: bioB (HYN49_02470).

Reaction sequence 5
Step 1: IMP => N6-(1,2-Dicarboxyethyl)-AMP. GTP + IMP + L-Aspartate <=> GDP + Orthophosphate + N6-(1,2-Dicarboxyethyl)-AMP (R01135, EC 6.3.4.4). Catalysed by adenylosuccinate synthase: HYN49_14615.
Step 2: N6-(1,2-Dicarboxyethyl)-AMP => AMP. N6-(1,2-Dicarboxyethyl)-AMP <=> Fumarate + AMP (R01083, EC 4.3.2.2). Catalysed by adenylosuccinate lyase: HYN49_09790.
Step 3: AMP => ADP. ATP + AMP <=> 2 ADP (R00127, EC 2.7.4.3). Catalysed by adenylate kinase: HYN49_06830.
Step 4: ADP => ATP. ATP + NDP <=> ADP + Nucleoside triphosphate (R00331, EC 2.7.4.6). Catalysed by nucleoside-diphosphate kinase: HYN49_08450.

Reaction sequence 6
Step 1: Octanoyl-[acp] => [Lipoyl-carrier protein E2]-N6-octanoyl-L-lysine. Octanoyl-[acp] + Lipoyl-carrier protein E2 <=> [Lipoyl-carrier protein E2]-N6-octanoyl-L-lysine + Acyl-carrier protein (R12427, EC 2.3.1.181). Catalysed by lipoyl(octanoyl) transferase: HYN49_00735.
Step 2: [Lipoyl-carrier protein E2]-N6-octanoyl-L-lysine => Enzyme N6-(dihydrolipoyl)lysine. [Lipoyl-carrier protein E2]-N6-octanoyl-L-lysine + [Fe-S] cluster scaffold protein carrying a [4Fe-4S]2+ cluster + 2 S-Adenosyl-L-methionine + 2 Reduced [2Fe-2S] ferredoxin + 8 H+ <=> Enzyme N6-(dihydrolipoyl)lysine + [Fe-S] cluster scaffold protein + 2 Hydrogen sulfide + 4 Fe2+ + 2 L-Methionine + 2 5'-Deoxyadenosine + 2 Oxidized [2Fe-2S] ferredoxin (R12423, EC 2.8.1.8). Catalysed by lipoyl synthase: lipA (HYN49_07495).
Step 3: From the substrate of step 1: Octanoyl-[acp] => [Glycine cleavage system H]-N6-octanoyl-L-lysine. Octanoyl-[acp] + Glycine cleavage system H <=> [Glycine cleavage system H]-N6-octanoyl-L-lysine + Acyl-carrier protein (R12428, EC 2.3.1.181). Catalysed by lipoyl(octanoyl) transferase: HYN49_00735.
Step 4: [Glycine cleavage system H]-N6-octanoyl-L-lysine => Dihydrolipoylprotein. [Glycine cleavage system H]-N6-octanoyl-L-lysine + [Fe-S] cluster scaffold protein carrying a [4Fe-4S]2+ cluster + 2 S-Adenosyl-L-methionine + 2 Reduced [2Fe-2S] ferredoxin + 8 H+ <=> Dihydrolipoylprotein + [Fe-S] cluster scaffold protein + 2 Hydrogen sulfide + 4 Fe2+ + 2 L-Methionine + 2 5'-Deoxyadenosine + 2 Oxidized [2Fe-2S] ferredoxin (R12424, EC 2.8.1.8). Catalysed by lipoyl synthase: lipA.

Reaction sequence 7 (genes listed for only part of it)
Step 1: GTP => 2,5-Diamino-6-(5-phospho-D-ribosylamino)pyrimidin-4(3H)-one. GTP + 4 H2O <=> Formate + 2,5-Diamino-6-(5-phospho-D-ribosylamino)pyrimidin-4(3H)-one + 2 Orthophosphate (R00425, EC 3.5.4.25). Catalysed by 3,4-dihydroxy 2-butanone 4-phosphate synthase / GTP cyclohydrolase II: ribB (HYN49_10725).
Step 2: 2,5-Diamino-6-(5-phospho-D-ribosylamino)pyrimidin-4(3H)-one => 5-Amino-6-(5'-phosphoribosylamino)uracil. 2,5-Diamino-6-(5-phospho-D-ribosylamino)pyrimidin-4(3H)-one + H2O <=> 5-Amino-6-(5'-phosphoribosylamino)uracil + Ammonia (R03459, EC 3.5.4.26). Catalysed by diaminohydroxyphosphoribosylaminopyrimidine deaminase / 5-amino-6-(5-phosphoribosylamino)uracil reductase: ribD (HYN49_15045).
Step 3: 5-Amino-6-(5'-phosphoribosylamino)uracil => 5-Amino-6-(5'-phospho-D-ribitylamino)uracil. 5-Amino-6-(5'-phospho-D-ribitylamino)uracil + NADP+ <=> 5-Amino-6-(5'-phosphoribosylamino)uracil + NADPH + H+ (R03458, EC 1.1.1.193). Catalysed by diaminohydroxyphosphoribosylaminopyrimidine deaminase / 5-amino-6-(5-phosphoribosylamino)uracil reductase: ribD.
Step 4: 5-Amino-6-(5'-phospho-D-ribitylamino)uracil => 5-Amino-6-(1-D-ribitylamino)uracil. Reaction R07280. No gene is listed for this step.
Step 5: New starting compound: D-Ribulose 5-phosphate => L-3,4-Dihydroxybutan-2-one 4-phosphate. D-Ribulose 5-phosphate <=> L-3,4-Dihydroxybutan-2-one 4-phosphate + Formate (R07281, EC 4.1.99.12). Catalysed by 3,4-dihydroxy 2-butanone 4-phosphate synthase / GTP cyclohydrolase II: ribB.
Step 6: 5-Amino-6-(1-D-ribitylamino)uracil + L-3,4-Dihydroxybutan-2-one 4-phosphate => 6,7-Dimethyl-8-(D-ribityl)lumazine. 5-Amino-6-(1-D-ribitylamino)uracil + L-3,4-Dihydroxybutan-2-one 4-phosphate <=> 6,7-Dimethyl-8-(D-ribityl)lumazine + 2 H2O + Orthophosphate (R04457, EC 2.5.1.78). Catalysed by 6,7-dimethyl-8-ribityllumazine synthase: HYN49_07980.
Step 7: 6,7-Dimethyl-8-(D-ribityl)lumazine => Riboflavin. 2 6,7-Dimethyl-8-(D-ribityl)lumazine <=> Riboflavin + 5-Amino-6-(1-D-ribitylamino)uracil (R00066, EC 2.5.1.9). Catalysed by riboflavin synthase: HYN49_04060.
Step 8: Riboflavin => FMN. ATP + Riboflavin <=> ADP + FMN (R00549, EC 2.7.1.26). Catalysed by riboflavin kinase / FMN adenylyltransferase: HYN49_02480.
Step 9: FMN => FAD. ATP + FMN <=> Diphosphate + FAD (R00161, EC 2.7.7.2). Catalysed by riboflavin kinase / FMN adenylyltransferase: HYN49_02480.

Reaction sequence 8 (genes listed for only part of it)
Step 1: Chorismate <=> Isochorismate. Reaction R01717. No gene is listed for this step.
Step 2: Isochorismate => 2-Succinyl-5-enolpyruvyl-6-hydroxy-3-cyclohexene-1-carboxylate. Isochorismate + 2-Oxoglutarate <=> 2-Succinyl-5-enolpyruvyl-6-hydroxy-3-cyclohexene-1-carboxylate + CO2 (R08165, EC 2.2.1.9). Catalysed by 2-succinyl-5-enolpyruvyl-6-hydroxy-3-cyclohexene-1-carboxylate synthase: menD (HYN49_11945).
Step 3: 2-Succinyl-5-enolpyruvyl-6-hydroxy-3-cyclohexene-1-carboxylate => (1R,6R)-6-Hydroxy-2-succinylcyclohexa-2,4-diene-1-carboxylate. Reaction R08166. No gene is listed for this step.
Step 4: (1R,6R)-6-Hydroxy-2-succinylcyclohexa-2,4-diene-1-carboxylate => 2-Succinylbenzoate. 2-Succinylbenzoate + H2O <=> (1R,6R)-6-Hydroxy-2-succinylcyclohexa-2,4-diene-1-carboxylate (R04031, EC 4.2.1.113). Catalysed by o-succinylbenzoate synthase: HYN49_11885.
Step 5: 2-Succinylbenzoate => 2-Succinylbenzoyl-CoA. ATP + 2-Succinylbenzoate + CoA <=> AMP + Diphosphate + 2-Succinylbenzoyl-CoA (R04030, EC 6.2.1.26). Catalysed by o-succinylbenzoate---CoA ligase: HYN49_03500.
Step 6: 2-Succinylbenzoyl-CoA => 1,4-Dihydroxy-2-naphthoyl-CoA. 2-Succinylbenzoyl-CoA <=> 1,4-Dihydroxy-2-naphthoyl-CoA + H2O (R07263, EC 4.1.3.36). Catalysed by naphthoate synthase: HYN49_11915.
Step 7: 1,4-Dihydroxy-2-naphthoyl-CoA => 1,4-Dihydroxy-2-naphthoate. 1,4-Dihydroxy-2-naphthoyl-CoA + H2O <=> 1,4-Dihydroxy-2-naphthoate + CoA (R07262, EC 3.1.2.28). Catalysed by 1,4-dihydroxy-2-naphthoyl-CoA hydrolase: HYN49_12405.
Step 8: 1,4-Dihydroxy-2-naphthoate + all-trans-Polyprenyl diphosphate => Demethylmenaquinol. all-trans-Polyprenyl diphosphate + 1,4-Dihydroxy-2-naphthoate <=> Demethylmenaquinol + Diphosphate + CO2 (R10757, EC 2.5.1.74). Catalysed by 1,4-dihydroxy-2-naphthoate polyprenyltransferase: menA (HYN49_11900).
Step 9: Demethylmenaquinol => Menaquinol. Demethylmenaquinol + S-Adenosyl-L-methionine <=> Menaquinol + S-Adenosyl-L-homocysteine (R09736, EC 2.1.1.163). Catalysed by demethylmenaquinone methyltransferase / 2-methoxy-6-polyprenyl-1,4-benzoquinol methylase: HYN49_06040.

Reaction sequence 9 (genes listed for only part of it)
Step 1: GTP => 2,5-Diamino-6-(5-phospho-D-ribosylamino)pyrimidin-4(3H)-one. Reaction R00425 (ribB), as in step 1 of reaction sequence 7.
Step 2: 2,5-Diamino-6-(5-phospho-D-ribosylamino)pyrimidin-4(3H)-one => Dihydroneopterin phosphate. Reaction R11072. No gene is listed for this step.
Step 3: Dihydroneopterin phosphate => 7,8-Dihydroneopterin. Reaction R04621. No gene is listed for this step.
Step 4: 7,8-Dihydroneopterin => 6-(Hydroxymethyl)-7,8-dihydropterin. 7,8-Dihydroneopterin <=> Glycolaldehyde + 6-(Hydroxymethyl)-7,8-dihydropterin (R03504, EC 4.1.2.25). Catalysed by 7,8-dihydroneopterin aldolase/epimerase/oxygenase: folB (HYN49_03850).
Step 5: 6-(Hydroxymethyl)-7,8-dihydropterin => 6-Hydroxymethyl-7,8-dihydropterin diphosphate. Reaction R03503. No gene is listed for this step.
Step 6: From the product of step 4: 6-(Hydroxymethyl)-7,8-dihydropterin => Dihydropteroate. 6-(Hydroxymethyl)-7,8-dihydropterin + 4-Aminobenzoate <=> Dihydropteroate + H2O (R03066, EC 2.5.1.15). Catalysed by dihydropteroate synthase: folP (HYN49_10205).
Step 7: From the product of step 5: 6-Hydroxymethyl-7,8-dihydropterin diphosphate => Dihydropteroate. 6-Hydroxymethyl-7,8-dihydropterin diphosphate + 4-Aminobenzoate <=> Diphosphate + Dihydropteroate (R03067, EC 2.5.1.15). Catalysed by dihydropteroate synthase: folP.
Step 8: Dihydropteroate => Dihydrofolate. ATP + Dihydropteroate + L-Glutamate <=> ADP + Orthophosphate + Dihydrofolate (R02237, EC 6.3.2.12, 6.3.2.17). Catalysed by dihydrofolate synthase / folylpolyglutamate synthase: HYN49_06425.
Step 9: Dihydrofolate <=> Tetrahydrofolate. Tetrahydrofolate + NAD+ <=> Dihydrofolate + NADH + H+ (R00936, EC 1.5.1.3). Catalysed by dihydrofolate reductase: HYN49_06035. Alternatively: Tetrahydrofolate + NADP+ <=> Dihydrofolate + NADPH + H+ (R00939, EC 1.5.1.3). Catalysed by dihydrofolate reductase: HYN49_06035.

Reaction sequence 10 (genes listed for only part of it)
Step 1: L-Tryptophan => L-Formylkynurenine. L-Tryptophan + Oxygen <=> L-Formylkynurenine (R00678, EC 1.13.11.11). Catalysed by tryptophan 2,3-dioxygenase: HYN49_03125.
Step 2: L-Formylkynurenine => L-Kynurenine. Reaction R01959. No gene is listed for this step.
Step 3: L-Kynurenine => 3-Hydroxy-L-kynurenine. L-Kynurenine + Oxygen + NADPH + H+ <=> 3-Hydroxy-L-kynurenine + NADP+ + H2O (R01960, EC 1.14.13.9). Catalysed by kynurenine 3-monooxygenase: HYN49_06230.
Step 4: 3-Hydroxy-L-kynurenine => 3-Hydroxyanthranilate. 3-Hydroxy-L-kynurenine + H2O <=> 3-Hydroxyanthranilate + L-Alanine (R02668, EC 3.7.1.3). Catalysed by kynureninase: kynU (HYN49_06220).
Step 5: 3-Hydroxyanthranilate => 2-Amino-3-carboxymuconate semialdehyde. 3-Hydroxyanthranilate + Oxygen <=> 2-Amino-3-carboxymuconate semialdehyde (R02665, EC 1.13.11.6). Catalysed by 3-hydroxyanthranilate 3,4-dioxygenase: HYN49_02775.
Step 6: 2-Amino-3-carboxymuconate semialdehyde => Quinolinate. Quinolinate + H2O <=> 2-Amino-3-carboxymuconate semialdehyde (R04293). Non-enzymatic.
Step 7: Quinolinate => Nicotinate D-ribonucleotide. Nicotinate D-ribonucleotide + Diphosphate + CO2 <=> Quinolinate + 5-Phospho-alpha-D-ribose 1-diphosphate (R03348, EC 2.4.2.19). Catalysed by nicotinate-nucleotide pyrophosphorylase (carboxylating): nadC (HYN49_14310).
Step 8: Nicotinate D-ribonucleotide => Deamino-NAD+. ATP + Nicotinate D-ribonucleotide <=> Diphosphate + Deamino-NAD+ (R03005, EC 2.7.7.18). Catalysed by nicotinate-nucleotide adenylyltransferase: HYN49_03015.
Step 9: Deamino-NAD+ => NAD+. ATP + Deamino-NAD+ + Ammonia <=> AMP + Diphosphate + NAD+ (R00189, EC 6.3.1.5). Catalysed by NAD+ synthase: nadE (HYN49_01430).

Reaction sequence 11
Step 1: L-Glutamine => Carbamoyl phosphate. 2 ATP + L-Glutamine + HCO3- + H2O <=> 2 ADP + Orthophosphate + L-Glutamate + Carbamoyl phosphate (R00575, EC 6.3.5.5). Catalysed by carbamoyl-phosphate synthase large subunit: HYN49_14775; carbamoyl-phosphate synthase small subunit: HYN49_00485.
Step 2: Carbamoyl phosphate => N-Carbamoyl-L-aspartate. Carbamoyl phosphate + L-Aspartate <=> Orthophosphate + N-Carbamoyl-L-aspartate (R01397, EC 2.1.3.2). Catalysed by aspartate carbamoyltransferase catalytic subunit: HYN49_14090.
Step 3: N-Carbamoyl-L-aspartate => (S)-Dihydroorotate. (S)-Dihydroorotate + H2O <=> N-Carbamoyl-L-aspartate (R01993, EC 3.5.2.3). Catalysed by dihydroorotase: HYN49_02325, HYN49_11005.
Step 4: (S)-Dihydroorotate => Orotate. (S)-Dihydroorotate + Quinone <=> Orotate + Hydroquinone (R01868, EC 1.3.5.2). Catalysed by dihydroorotate dehydrogenase: HYN49_09755.
Step 5: Orotate + 5-Phospho-alpha-D-ribose 1-diphosphate => Orotidine 5'-phosphate. Orotidine 5'-phosphate + Diphosphate <=> Orotate + 5-Phospho-alpha-D-ribose 1-diphosphate (R01870, EC 2.4.2.10). Catalysed by orotate phosphoribosyltransferase: HYN49_12795.
Step 6: Orotidine 5'-phosphate => UMP. Orotidine 5'-phosphate <=> UMP + CO2 (R00965, EC 4.1.1.23). Catalysed by orotidine-5'-phosphate decarboxylase: pyrF (HYN49_09275).

Reaction sequence 12 (genes listed for only part of it)
Step 1: Malonyl-[acyl-carrier protein] => Malonyl-[acp] methyl ester. Reaction R09543. No gene is listed for this step.
Step 2: Malonyl-[acp] methyl ester => 3-Ketoglutaryl-[acp] methyl ester. Malonyl-[acp] methyl ester + Malonyl-[acyl-carrier protein] <=> 3-Ketoglutaryl-[acp] methyl ester + CO2 + Acyl-carrier protein (R10115, EC 2.3.1.179, 2.3.1.41). Catalysed by 3-oxoacyl-[acyl-carrier-protein] synthase I: HYN49_11480; 3-oxoacyl-[acyl-carrier-protein] synthase II: fabF (HYN49_03200).
Step 3: 3-Ketoglutaryl-[acp] methyl ester => 3-Hydroxyglutaryl-[acp] methyl ester. 3-Ketoglutaryl-[acp] methyl ester + NADPH + H+ <=> 3-Hydroxyglutaryl-[acp] methyl ester + NADP+ (R10116, EC 1.1.1.100). Catalysed by 3-oxoacyl-[acyl-carrier protein] reductase: fabG (HYN49_11745).
Step 4: 3-Hydroxyglutaryl-[acp] methyl ester => Enoylglutaryl-[acp] methyl ester. 3-Hydroxyglutaryl-[acp] methyl ester <=> Enoylglutaryl-[acp] methyl ester + H2O (R10117, EC 4.2.1.59). Catalysed by 3-hydroxyacyl-[acyl-carrier-protein] dehydratase: HYN49_11475.
Step 5: Enoylglutaryl-[acp] methyl ester => Glutaryl-[acp] methyl ester. Reaction R10118. No gene is listed for this step.
Step 6: Glutaryl-[acp] methyl ester => 3-Ketopimeloyl-[acp] methyl ester. Glutaryl-[acp] methyl ester + Malonyl-[acyl-carrier protein] <=> 3-Ketopimeloyl-[acp] methyl ester + CO2 + Acyl-carrier protein (R10119, EC 2.3.1.179, 2.3.1.41). Catalysed by 3-oxoacyl-[acyl-carrier-protein] synthase I: HYN49_11480; 3-oxoacyl-[acyl-carrier-protein] synthase II: fabF.
Step 7: 3-Ketopimeloyl-[acp] methyl ester => 3-Hydroxypimeloyl-[acp] methyl ester. 3-Ketopimeloyl-[acp] methyl ester + NADPH + H+ <=> 3-Hydroxypimeloyl-[acp] methyl ester + NADP+ (R10120, EC 1.1.1.100). Catalysed by 3-oxoacyl-[acyl-carrier protein] reductase: fabG.
Step 8: 3-Hydroxypimeloyl-[acp] methyl ester => Enoylpimeloyl-[acp] methyl ester. 3-Hydroxypimeloyl-[acp] methyl ester <=> Enoylpimeloyl-[acp] methyl ester + H2O (R10121, EC 4.2.1.59). Catalysed by 3-hydroxyacyl-[acyl-carrier-protein] dehydratase: HYN49_11475.
Step 9: Enoylpimeloyl-[acp] methyl ester => Pimeloyl-[acyl-carrier protein] methyl ester. Reaction R10122. No gene is listed for this step.
Step 10: Pimeloyl-[acyl-carrier protein] methyl ester => Pimeloyl-[acyl-carrier protein]. Reaction R09725. No gene is listed for this step.

Reaction sequence 13 (genes listed for only part of it)
Step 1: L-Valine <=> 3-Methyl-2-oxobutanoic acid. L-Valine + 2-Oxoglutarate <=> 3-Methyl-2-oxobutanoic acid + L-Glutamate (R01214, EC 2.6.1.42). Catalysed by branched-chain amino acid aminotransferase: HYN49_00800, HYN49_10880, HYN49_14995.
Step 2: 3-Methyl-2-oxobutanoic acid => 2-Dehydropantoate. 5,10-Methylenetetrahydrofolate + 3-Methyl-2-oxobutanoic acid + H2O <=> Tetrahydrofolate + 2-Dehydropantoate (R01226, EC 2.1.2.11). Catalysed by 3-methyl-2-oxobutanoate hydroxymethyltransferase: panB (HYN49_10780).
Step 3: 2-Dehydropantoate => (R)-Pantoate. Reaction R02472. No gene is listed for this step.
Step 4: New starting compound: L-Aspartate => beta-Alanine. L-Aspartate <=> beta-Alanine + CO2 (R00489, EC 4.1.1.11). Catalysed by aspartate 1-decarboxylase: HYN49_05110.
Step 5: (R)-Pantoate + beta-Alanine => Pantothenate. ATP + (R)-Pantoate + beta-Alanine <=> AMP + Diphosphate + Pantothenate (R02473, EC 6.3.2.1). Catalysed by pantoate--beta-alanine ligase: HYN49_05115.

Reaction sequence 14 (genes listed for only part of it)
Step 1: Tetrahydrofolate => 5,10-Methylenetetrahydrofolate. 5,10-Methylenetetrahydrofolate + Glycine + H2O <=> Tetrahydrofolate + L-Serine (R00945, EC 2.1.2.1). Catalysed by glycine hydroxymethyltransferase: glyA (HYN49_08790).
Step 2: 5,10-Methylenetetrahydrofolate <=> 5,10-Methenyltetrahydrofolate. 5,10-Methylenetetrahydrofolate + NADP+ <=> 5,10-Methenyltetrahydrofolate + NADPH (R01220, EC 1.5.1.5). Catalysed by methylenetetrahydrofolate dehydrogenase (NADP+) / methenyltetrahydrofolate cyclohydrolase: HYN49_07445.
Step 3: 5,10-Methenyltetrahydrofolate <=> 10-Formyltetrahydrofolate. 5,10-Methenyltetrahydrofolate + H2O <=> 10-Formyltetrahydrofolate + H+ (R01655, EC 3.5.4.9). Catalysed by methylenetetrahydrofolate dehydrogenase (NADP+) / methenyltetrahydrofolate cyclohydrolase: HYN49_07445.
Step 4: 10-Formyltetrahydrofolate => Tetrahydrofolate. Reaction R00943. No gene is listed for this step.

Further reactions
- Thiamin monophosphate => Thiamin diphosphate. ATP + Thiamin monophosphate <=> ADP + Thiamin diphosphate (R00617, EC 2.7.4.16). Catalysed by thiamine-monophosphate kinase: thiL (HYN49_02925).
- 2-Methoxy-6-all-trans-polyprenyl-1,4-benzoquinol => 5-Methoxy-2-methyl-3-(all-trans-polyprenyl)benzene-1,4-diol. S-Adenosyl-L-methionine + 2-Methoxy-6-all-trans-polyprenyl-1,4-benzoquinol <=> S-Adenosyl-L-homocysteine + 5-Methoxy-2-methyl-3-(all-trans-polyprenyl)benzene-1,4-diol (R09737, EC 2.1.1.201). Catalysed by demethylmenaquinone methyltransferase / 2-methoxy-6-polyprenyl-1,4-benzoquinol methylase: HYN49_06040.
- Cob(II)yrinate a,c diamide => Adenosyl cobyrinate a,c diamide. 2 ATP + 2 Cob(II)yrinate a,c diamide + [Reduced NADPH---hemoprotein reductase] <=> 2 Triphosphate + 2 Adenosyl cobyrinate a,c diamide + [Oxidized NADPH---hemoprotein reductase] (R12184, EC 2.5.1.17). Catalysed by cob(I)alamin adenosyltransferase: HYN49_08335.
- Coproporphyrin III => Fe-coproporphyrin III. Fe-coproporphyrin III + 2 H+ <=> Coproporphyrin III + Fe2+ (R11329, EC 4.99.1.9). Catalysed by protoporphyrin/coproporphyrin ferrochelatase: HYN49_03305.
- Glycine => Iminoglycine. Glycine + Oxygen <=> Iminoglycine + Hydrogen peroxide (R07463, EC 1.4.3.19). Catalysed by glycine oxidase: HYN49_01125.
- D-Fructose 6-phosphate => D-Mannose 6-phosphate. D-Mannose 6-phosphate <=> D-Fructose 6-phosphate (R00772, EC 5.3.1.8). Catalysed by mannose-6-phosphate isomerase: HYN49_07190.
- UDP-glucose => UDP-glucuronate. UDP-glucose + H2O + 2 NAD+ <=> UDP-glucuronate + 2 NADH + 2 H+ (R00286, EC 1.1.1.22). Catalysed by UDPglucose 6-dehydrogenase: HYN49_00375.
- 2-Oxo-3-hydroxy-4-phosphobutanoate <=> O-Phospho-4-hydroxy-L-threonine. O-Phospho-4-hydroxy-L-threonine + 2-Oxoglutarate <=> 2-Oxo-3-hydroxy-4-phosphobutanoate + L-Glutamate (R05085, EC 2.6.1.52). Catalysed by phosphoserine aminotransferase: HYN49_12220.
- 3-Amino-2-oxopropyl phosphate => Pyridoxine phosphate. 3-Amino-2-oxopropyl phosphate + 1-Deoxy-D-xylulose 5-phosphate <=> Pyridoxine phosphate + Orthophosphate + 2 H2O (R05838, EC 2.6.99.2). Catalysed by pyridoxine 5-phosphate synthase: HYN49_01815.
- Pyridoxine phosphate => Pyridoxal phosphate. Pyridoxine phosphate + Oxygen <=> Hydrogen peroxide + Pyridoxal phosphate (R00278, EC 1.4.3.5). Catalysed by pyridoxamine 5'-phosphate oxidase: pdxH (HYN49_14075).
- Thiamine => Thiamin diphosphate. ATP + Thiamine <=> AMP + Thiamin diphosphate (R00619, EC 2.7.6.2). Catalysed by thiamine pyrophosphokinase: HYN49_09675.
- 3-Aminopropanal => beta-Alanine. 3-Aminopropanal + NAD+ + H2O <=> beta-Alanine + NADH + H+ (R00904, EC 1.2.1.3). Catalysed by aldehyde dehydrogenase (NAD+): HYN49_10760.
- 8-Amino-7-(carboxyamino)nonanoate => Dethiobiotin. 8-Amino-7-(carboxyamino)nonanoate + ATP <=> Dethiobiotin + ADP + Orthophosphate (R12934, EC 6.3.3.3). Catalysed by dethiobiotin synthetase: bioD.
- Chorismate => 4-Amino-4-deoxychorismate. Chorismate + L-Glutamine <=> 4-Amino-4-deoxychorismate + L-Glutamate (R01716, EC 2.6.1.85). Catalysed by para-aminobenzoate synthetase component I: HYN49_12325.
- Heme => Heme O. Heme + H2O + trans,trans-Farnesyl diphosphate <=> Heme O + Diphosphate (R07411, EC 2.5.1.141). Catalysed by heme o synthase: cyoE (HYN49_05520).
- Heme O => Heme A. Heme O + H2O + 2 Acceptor <=> Heme A + 2 Reduced acceptor (R07412, EC 1.17.99.9). Catalysed by heme a synthase: HYN49_09170.
- GTP => 7,8-Dihydroneopterin 3'-triphosphate. GTP + H2O <=> 7,8-Dihydroneopterin 3'-triphosphate + Formate (R00424, EC 3.5.4.16). Catalysed by GTP cyclohydrolase IA: folE (HYN49_13135), HYN49_14395.
- 7,8-Dihydroneopterin 3'-triphosphate => 6-Pyruvoyltetrahydropterin. 7,8-Dihydroneopterin 3'-triphosphate <=> 6-Pyruvoyltetrahydropterin + Triphosphate (R04286, EC 4.2.3.12). Catalysed by 6-pyruvoyltetrahydropterin/6-carboxytetrahydropterin synthase: HYN49_04045, HYN49_07185.
- NAD+ => NADP+. ATP + NAD+ <=> ADP + NADP+ (R00104, EC 2.7.1.23). Catalysed by NAD+ kinase: HYN49_01825.
- Dihydrofolate <=> Folate. Dihydrofolate + NAD+ <=> Folate + NADH + H+ (R02235, EC 1.5.1.3). Catalysed by dihydrofolate reductase: HYN49_06035.
- Folate => Tetrahydrofolate. Tetrahydrofolate + 2 NAD+ <=> Folate + 2 NADH + 2 H+ (R00937, EC 1.5.1.3). Catalysed by dihydrofolate reductase: HYN49_06035.
- Tetrahydrofolate <=> THF-L-glutamate. ATP + Tetrahydrofolate + L-Glutamate <=> ADP + Orthophosphate + THF-L-glutamate (R00942, EC 6.3.2.17). Catalysed by dihydrofolate synthase / folylpolyglutamate synthase: HYN49_06425.
- Folate => Tetrahydrofolate. Tetrahydrofolate + 2 NADP+ <=> Folate + 2 NADPH + 2 H+ (R00940, EC 1.5.1.3). Catalysed by dihydrofolate reductase: HYN49_06035.
- Dihydrofolate <=> Folate. Dihydrofolate + NADP+ <=> Folate + NADPH + H+ (R02236, EC 1.5.1.3). Catalysed by dihydrofolate reductase: HYN49_06035.
- UDP-glucuronate <=> UDP-D-galacturonate (R01385, EC 5.1.3.6). Catalysed by UDP-glucuronate 4-epimerase: HYN49_00270.
- Enzyme N6-(dihydrolipoyl)lysine <=> Enzyme N6-(lipoyl)lysine. Enzyme N6-(dihydrolipoyl)lysine + NAD+ <=> Enzyme N6-(lipoyl)lysine + NADH + H+ (R07618, EC 1.8.1.4). Catalysed by dihydrolipoyl dehydrogenase: lpdA (HYN49_12040), lpdA (HYN49_12280).
- L-Methionine => S-Adenosyl-L-methionine. Orthophosphate + Diphosphate + S-Adenosyl-L-methionine <=> ATP + L-Methionine + H2O (R00177, EC 2.5.1.6). Catalysed by S-adenosylmethionine synthetase: HYN49_06105.
- Cob(I)alamin => Cobamide coenzyme. ATP + Cob(I)alamin <=> Triphosphate + Cobamide coenzyme (R01492, EC 2.5.1.17). Catalysed by cob(I)alamin adenosyltransferase: HYN49_08335.
- 3-(4-Hydroxyphenyl)pyruvate => Homogentisate. 3-(4-Hydroxyphenyl)pyruvate + Oxygen <=> Homogentisate + CO2 (R02521, EC 1.13.11.27). Catalysed by 4-hydroxyphenylpyruvate dioxygenase: hppD (HYN49_03115).
- L-Cysteine => [Enzyme]-S-sulfanylcysteine. [Enzyme]-cysteine + L-Cysteine <=> [Enzyme]-S-sulfanylcysteine + L-Alanine (R07460, EC 2.8.1.7). Catalysed by cysteine desulfurase: HYN49_12065.
- 7,8-Dihydrobiopterin => Tetrahydrobiopterin. Tetrahydrobiopterin + NADP+ <=> 7,8-Dihydrobiopterin + NADPH + H+ (R11765, EC 1.5.1.3). Catalysed by dihydrofolate reductase: HYN49_06035.
- THF-polyglutamate <=> THF-polyglutamate. ATP + THF-polyglutamate(n) + L-Glutamate <=> ADP + Orthophosphate + THF-polyglutamate(n+1) (R04241, EC 6.3.2.17). Catalysed by dihydrofolate synthase / folylpolyglutamate synthase: HYN49_06425.

The pathway described above: Biosynthesis of cofactors - Flavobacterium pallidum
KEGG pathway fpal01240
Class: Pathway map

Modules complete in this genome
- Adenine ribonucleotide biosynthesis, IMP => ADP,ATP (M00049)
- Pyrimidine ribonucleotide biosynthesis, UMP => UDP/UTP,CDP/CTP (M00052)
- Coenzyme A biosynthesis, pantothenate => CoA (M00120)
- Heme biosynthesis, plants and bacteria, glutamate => heme (M00121)
- Biotin biosynthesis, pimeloyl-ACP/CoA => biotin (M00123)
- Lipoic acid biosynthesis, plants and bacteria, octanoyl-ACP => dihydrolipoyl-E2/H (M00881)
